One subsystem of AGORA2 Staphylococcus aureus M0622, a genome-scale metabolic model of Staphylococcus aureus M0622, version 2.01: 9 reactions and 8 genes.

1. acetyl-CoA C-acyltransferase (butanoyl-CoA) (r), EC 2.3.1.16
   Acetyl-CoA + Butanoyl-CoA ⇌ 3-Oxohexanoyl-CoA + CoA  (cytosol)
   Genes: (U33_RS04920 or U33_RS06560 or U33_RS05515) or (U33_RS05515 or U33_RS06560)
   MetaNetX MNXR343

2. acetyl-CoA C-acyltransferase (hexanoyl-CoA) (r), EC 2.3.1.16
   Acetyl-CoA + Hexanoyl-CoA (n-C6:0CoA) ⇌ 3-Oxooctanoyl-CoA + CoA  (cytosol)
   Genes: U33_RS05515 or U33_RS06560 or U33_RS04920
   MetaNetX MNXR344

3. acetyl-CoA C-acyltransferase (octanoyl-CoA) (r), EC 2.3.1.16
   Acetyl-CoA + Octanoyl-CoA (n-C8:0CoA) ⇌ 3-Oxodecanoyl-CoA + CoA  (cytosol)
   Genes: U33_RS06560 or U33_RS04920 or U33_RS05515
   MetaNetX MNXR345

4. acetyl-CoA C-acyltransferase (decanoyl-CoA) (r), EC 2.3.1.16
   Acetyl-CoA + Decanoyl-CoA (n-C10:0CoA) ⇌ 3-Oxododecanoyl-CoA + CoA  (cytosol)
   Genes: U33_RS05515 or U33_RS06560 or U33_RS04920
   MetaNetX MNXR346

5. acetyl-CoA C-acyltransferase (dodecanoyl-CoA) (r), EC 2.3.1.16
   Acetyl-CoA + Dodecanoyl-CoA (n-C12:0CoA) ⇌ 3-Oxotetradecanoyl-CoA + CoA  (cytosol)
   Genes: U33_RS05515 or U33_RS04920 or U33_RS06560
   MetaNetX MNXR347

6. acetyl-CoA C-acyltransferase (tetradecanoyl-CoA) (r), EC 2.3.1.16
   Acetyl-CoA + Tetradecanoyl-CoA (n-C14:0CoA) ⇌ 3-oxopalmitoyl-CoA(4-) + CoA  (cytosol)
   Genes: U33_RS05515 or U33_RS04920 or U33_RS06560
   MetaNetX MNXR348

7. Acetyl Coenzyme A Carboxylase, EC 6.4.1.2
   Acetyl-CoA + ATP + Bicarbonate → ADP + H+ + Malonyl-CoA + phosphate  (cytosol)
   Genes: U33_RS11475 or U33_RS11480
   Rhea 11311; KEGG R00742; MetaNetX MNXR95219

8. Malonyl Coenzyme A-Acp Transacylase, EC 2.3.1.85
   acyl carrier protein + Malonyl-CoA ⇌ CoA + Malonyl-[acyl-carrier protein]  (cytosol)
   Genes: U33_RS09620
   MetaNetX MNXR35619

9. Acetyl Coenzyme A Acp Transacylase, EC 2.3.1.38
   acyl carrier protein + Acetyl-CoA ⇌ Acetyl-ACP + CoA  (cytosol)
   Genes: U33_RS08415 and U33_RS08410
   MetaNetX MNXR35617

Subsystem: Fatty acid oxidation